One subsystem of Path2Models BMID000000142490, a genome-scale metabolic model of Escherichia coli O7:K1 str. CE10: 3 reactions and 3 genes.
The model assigns no subsystems; reactions are grouped by the KEGG pathway of their KEGG reaction, so a group may be only a fragment of its pathway. Arrows are two-way because the pipeline did not curate directions.

1. L-Valine:2-oxoglutarate aminotransferase, EC 2.6.1.42, 2.6.1.6
   3-methyl-2-oxobutanoate + L-glutamate ⇌ L-valine zwitterion + 2-oxoglutarate  (intracellular)
   Genes: CE10_4414 or CE10_2672 or CE10_4126

2. L-Isoleucine:2-oxoglutarate aminotransferase, EC 2.6.1.42, 2.6.1.67
   2-oxoglutarate + L-isoleucine zwitterion ⇌ (S)-3-methyl-2-oxovalerate + L-glutamate  (intracellular)
   Genes: CE10_4414

3. L-Leucine:2-oxoglutarate aminotransferase, EC 2.6.1.42, 2.6.1.6, 2.6.1.67
   4-methyl-2-oxopentanoate + L-glutamate ⇌ L-leucine zwitterion + 2-oxoglutarate  (intracellular)
   Genes: CE10_4414

Genes: CE10_4414, CE10_2672, CE10_4126

Subsystem: Glucosinolate biosynthesis